A KEGG organism pathway
Organism: Acinetobacter sp. LoGeW2-3 (Prokaryotes > Bacteria > other Gammaproteobacteria > Acinetobacter)
Genes are placed on KEGG's reference pathway by orthology. The organism may not use every step.
Only part of this genome's gene assignments is listed here.

[Reaction sequence 1 (genes listed for only part of it)]
1. Phosphatidate => CDP-diacylglycerol. Reaction R01799.
2. CDP-diacylglycerol => Phosphatidylserine. CDP-diacylglycerol + L-Serine <=> CMP + Phosphatidylserine (R01800, EC 2.7.8.8). Catalysed by CDP-diacylglycerol---serine O-phosphatidyltransferase: pssA (BS636_07775).
3. Phosphatidylserine => Phosphatidylethanolamine. Phosphatidylserine <=> Phosphatidylethanolamine + CO2 (R02055, EC 4.1.1.65). Catalysed by phosphatidylserine decarboxylase: psd (BS636_04885).

[Further reactions]
  CDP-diacylglycerol => Phosphatidylglycerophosphate. CDP-diacylglycerol + sn-Glycerol 3-phosphate <=> CMP + Phosphatidylglycerophosphate (R01801, EC 2.7.8.5). Catalysed by CDP-diacylglycerol---glycerol-3-phosphate 3-phosphatidyltransferase: pgsA (BS636_04195).

The pathway described above: Glycerophospholipid metabolism - Acinetobacter sp. LoGeW2-3
KEGG pathway acig00564
Class: Metabolism > Lipid metabolism

[Modules complete in this genome]
  Phosphatidylethanolamine (PE) biosynthesis, PA => PS => PE (M00093)
